Riboflavin metabolism in an organism or community that the file does not name
Subsystem of Mpul_smetana (saranicolesousa/S4WC), a genome-scale metabolic model of an organism or community that the file does not name. It holds 7 reactions and 7 genes.
The model file names no subsystems; reactions are grouped by the subsystem or pathway that their identifiers have in BiGG, VMH, KEGG or MetaCyc, so a group may be only a fragment of its pathway.

- GTP(4-) + 3 H2O => 2,5-diamino-4-hydroxy-6-(5-phosphonatoribosylamino)pyrimidine + formate + 2 H+ + diphosphate(3-) in the cytosol. GTP 7.8-8.9-dihydrolase (diphosphate-forming) (3.5.4.25), encoded by QBM88706.1.
- 2,5-diamino-4-hydroxy-6-(5-phosphonatoribosylamino)pyrimidine + H+ + NADPH(4-) => 2,5-diamino-6-(1-D-ribitylamino)pyrimidin-4(3H)-one 5'-phosphate(2-) + NADP(3-) in the cytosol. 2,5-diamino-6-(5-phospho-D-ribitylamino)pyrimidin-4(3H)-one:NADP+ 1'-oxidoreductase (1.1.1.302), encoded by QBM89110.1.
- 2,5-diamino-4-hydroxy-6-(5-phosphonatoribosylamino)pyrimidine + H+ + NADH(2-) => 2,5-diamino-6-(1-D-ribitylamino)pyrimidin-4(3H)-one 5'-phosphate(2-) + NAD(1-) in the cytosol. 2.5-diamino-6-(5-phospho-D-ribitylamino)pyrimidin-4(3H)-one:NAD+ 1'-oxidoreductase (1.1.1.302), encoded by QBM89110.1.
- D-ribulose 5-phosphate => (2S)-2-hydroxy-3-oxobutyl phosphate(2-) + formate + H+ in the cytosol. D-ribulose 5-phosphate formate-lyase (L-3.4-dihydroxybutan-2-one 4-phosphate-forming) (4.1.99.12), encoded by QBM89133.1.
- 5-amino-6-(D-ribitylamino)uracil + (2S)-2-hydroxy-3-oxobutyl phosphate(2-) <=> 6,7-dimethyl-8-(1-D-ribityl)lumazine(1-) + 2 H2O + H+ + phosphate in the cytosol. 5-amino-6-(D-ribitylamino)uracil butanedionetransferase (2.5.1.78), encoded by QBM88430.1.
- 2 6,7-dimethyl-8-(1-D-ribityl)lumazine(1-) + H+ => 5-amino-6-(D-ribitylamino)uracil + riboflavin(1-) in the cytosol. 6.7-Dimethyl-8-(1-D-ribityl)lumazine:6.7-dimethyl-8-(1-D-ribityl)lumazine 2.3-butanediyltransferase (2.5.1.9), encoded by QBM89001.1.
- FMN(3-) + H2O => riboflavin(1-) + phosphate in the extracellular. riboflavin-5-phosphate phosphohydrolase (3.1.3.2) (EC 3.1.3.102), encoded by QBM88928.1 or QBM87284.1.

Genes: QBM89110.1, QBM88430.1, QBM89001.1, QBM88706.1, QBM89133.1, QBM88928.1, QBM87284.1